Drug metabolism - other enzymes in Acetivibrio ethanolgignens
Subsystem of 290052.5 (emmamglass/ProbioticsAndWomensHealth), a genome-scale metabolic model of Acetivibrio ethanolgignens. It holds 9 reactions and 15 genes.
The model file names no subsystems; reactions are grouped by the subsystem or pathway that their identifiers have in BiGG, VMH, KEGG or MetaCyc, so a group may be only a fragment of its pathway.
Gene identifiers with a prefix, such as cpy:Cphy_2386, appear to be sequence matches in KEGG and can belong to other species.

- 5-Fluorouridine + ATP <=> 5-Fluorouridine monophosphate + ADP + H+ in the cytosol. ATP:5-fluorouridine 5'-phosphotransferase (EC 2.7.1.48), encoded by cpy:Cphy_2386 or cpy:Cphy_3519 or cbe:Cbei_2856.
- 5'-Deoxy-5-fluorocytidine + H2O + H+ <=> Doxifluridine + NH3 in the cytosol. 5'-deoxy-5-fluorocytidine aminohydrolase (EC 3.5.4.5), encoded by capr:EQM14_12455 or cbar:PATL70BA_1184 or sagp:V193_04415.
- Floxuridine + ATP <=> 5-Fluorodeoxyuridine monophosphate + ADP + H+ in the cytosol. ATP:5-fluorodeoxyuridine 5'-phosphotransferase (EC 2.7.1.21), encoded by fpla:A4U99_05105.
- 6-Methylmercaptopurine + PRPP <=> 6-Methylthioinosine-5'-monophosphate + PPi + H+ in the cytosol. 6-Methylthiopurine 5'-Monophosphate Ribonucleotide:Diphosphate Phospho-D-Ribosyltransferase (EC 2.4.2.8), encoded by bhan:CGC63_02680.
- Mercaptopurine + PRPP <=> 6-Thioinosine 5'-monophosphate + PPi + H+ in the cytosol. 6-Thioinosine 5'-Monophosphate:Diphosphate Phospho-D-Ribosyltransferase (EC 2.4.2.8), encoded by bhan:CGC63_02680.
- 6-Thioinosine 5'-monophosphate + H2O + NAD <=> 6-Thioxanthine 5'-monophosphate + NADH + H+ in the cytosol. 6-thioinosine 5'-monophosphate:NAD+ oxidoreductase (EC 1.1.1.205), encoded by vac:E4Z98_00170 or ruj:E5Z56_04825 or rgn:RGna_15945 or rci:RCIX683 or elt:FGE20_06180.
- L-Glutamine + 6-Thioxanthine 5'-monophosphate + H2O + ATP <=> 6-Thioguanosine monophosphate + PPi + AMP + L-Glutamate + 3 H+ in the cytosol. 6-Thioxanthine 5'-Monophosphate:L-Glutamine Amido-Ligase (Amp-Forming) (EC 6.3.5.2), encoded by csci:HDCHBGLK_01463.
- Thioguanine + PRPP <=> PPi + H+ + 6-Thioguanosine monophosphate in the cytosol. 6-Thioguanosine Monophosphate:Diphosphate Phospho-D-Ribosyltransferase (EC 2.4.2.8), encoded by bhan:CGC63_02680.
- 5-Fluorodihydrouracil + H2O <=> 2-Fluoro-3-ureidopropionic acid + H+ in the cytosol. 5,6-dihydro-5-fluorouracil amidohydrolase (EC 3.5.2.2), encoded by rto:RTO_03550.